A KEGG organism pathway
Organism: Chlorocebus sabaeus (green monkey) (Eukaryotes > Animals > Mammals > Primates) (part 2 of 2)
Genes are placed on KEGG's reference pathway by orthology. The organism may not use every step.

[Reaction sequence 2]
(24) 3-Oxohexanoyl-CoA <=> Butanoyl-CoA + Acetyl-CoA. Acetyl-CoA + Butanoyl-CoA <=> CoA + 3-Oxohexanoyl-CoA (R01177, EC 2.3.1.16, 2.3.1.9). Catalysed by acetyl-CoA C-acetyltransferase: ACAT2 (103240824), ACAT1 (103248398); acetyl-CoA acyltransferase 2: ACAA2; acetyl-CoA acyltransferase: HADHB; acetyl-CoA acyltransferase 1: ACAA1.
(25) Butanoyl-CoA <=> Crotonoyl-CoA. Butanoyl-CoA + FAD <=> FADH2 + Crotonoyl-CoA (R01175, EC 1.3.3.6, 1.3.8.1, 1.3.8.7). Catalysed by acyl-CoA oxidase: ACOX1, ACOX3; butyryl-CoA dehydrogenase: ACADS; acyl-CoA dehydrogenase: ACADM; short-chain 2-methylacyl-CoA dehydrogenase: ACADSB.
(26) Crotonoyl-CoA <=> (S)-3-Hydroxybutanoyl-CoA. (S)-3-Hydroxybutanoyl-CoA <=> Crotonoyl-CoA + H2O (R03026, EC 4.2.1.17). Catalysed by enoyl-CoA hydratase: ECHS1; enoyl-CoA hydratase / 3-hydroxyacyl-CoA dehydrogenase / 3,2-trans-enoyl-CoA isomerase: EHHADH; enoyl-CoA hydratase / long-chain 3-hydroxyacyl-CoA dehydrogenase: HADHA.
(27) (S)-3-Hydroxybutanoyl-CoA <=> Acetoacetyl-CoA. (S)-3-Hydroxybutanoyl-CoA + NAD+ <=> Acetoacetyl-CoA + NADH + H+ (R01975, EC 1.1.1.35). Catalysed by 3-hydroxyacyl-CoA dehydrogenase: HADH; enoyl-CoA hydratase / 3-hydroxyacyl-CoA dehydrogenase / 3,2-trans-enoyl-CoA isomerase: EHHADH.
(28) Acetoacetyl-CoA <=> Acetyl-CoA. 2 Acetyl-CoA <=> CoA + Acetoacetyl-CoA (R00238, EC 2.3.1.16, 2.3.1.9). Catalysed by acetyl-CoA C-acetyltransferase: ACAT2, ACAT1; acetyl-CoA acyltransferase 2: ACAA2; acetyl-CoA acyltransferase: HADHB; acetyl-CoA acyltransferase 1: ACAA1.

[Reaction sequence 3]
(1) Acyl-CoA + Acetyl-CoA => 3-Oxoacyl-CoA. Acyl-CoA + Acetyl-CoA <=> CoA + 3-Oxoacyl-CoA (R00391, EC 2.3.1.16). Catalysed by acetyl-CoA acyltransferase 2: ACAA2; acetyl-CoA acyltransferase: HADHB.
(2) 3-Oxoacyl-CoA => (3S)-3-Hydroxyacyl-CoA. (3S)-3-Hydroxyacyl-CoA + NAD+ <=> 3-Oxoacyl-CoA + NADH + H+ (R01778, EC 1.1.1.211, 1.1.1.35). Catalysed by 3-hydroxyacyl-CoA dehydrogenase: HADH; enoyl-CoA hydratase / long-chain 3-hydroxyacyl-CoA dehydrogenase: HADHA.
(3) (3S)-3-Hydroxyacyl-CoA => trans-2,3-Dehydroacyl-CoA. (3S)-3-Hydroxyacyl-CoA <=> trans-2,3-Dehydroacyl-CoA + H2O (R02685, EC 4.2.1.17). Catalysed by enoyl-CoA hydratase: ECHS1; enoyl-CoA hydratase / long-chain 3-hydroxyacyl-CoA dehydrogenase: HADHA.
(4) trans-2,3-Dehydroacyl-CoA => Acyl-CoA. Acyl-CoA + NADP+ <=> trans-2,3-Dehydroacyl-CoA + NADPH + H+ (R07162, EC 1.3.1.38). Catalysed by mitochondrial enoyl-[acyl-carrier protein] reductase / trans-2-enoyl-CoA reductase: MECR.
(5) From the substrate of step 1: Butanoyl-CoA + Acetyl-CoA <=> 3-Oxohexanoyl-CoA. Reaction R01177 (ACAT2, ACAT1, ACAA2, HADHB, ACAA1), as in step 24 of reaction sequence 2.
(6) 3-Oxohexanoyl-CoA <=> (S)-Hydroxyhexanoyl-CoA. Reaction R04748 (HADH, EHHADH, HADHA), as in step 23 of reaction sequence 2.
(7) (S)-Hydroxyhexanoyl-CoA <=> trans-Hex-2-enoyl-CoA. Reaction R04749 (ECHS1, EHHADH, HADHA), as in step 22 of reaction sequence 2.
(8) trans-Hex-2-enoyl-CoA => Hexanoyl-CoA. trans-Hex-2-enoyl-CoA + NADPH + H+ <=> Hexanoyl-CoA + NADP+ (R06985, EC 1.3.1.38). Catalysed by mitochondrial enoyl-[acyl-carrier protein] reductase / trans-2-enoyl-CoA reductase: MECR.
(9) Hexanoyl-CoA + Acetyl-CoA <=> 3-Oxooctanoyl-CoA. Reaction R04747 (ACAA2, HADHB, ACAA1), as in step 20 of reaction sequence 2.
(10) 3-Oxooctanoyl-CoA <=> (S)-3-Hydroxyoctanoyl-CoA. Reaction R04745 (HADH, EHHADH, HADHA), as in step 19 of reaction sequence 2.
(11) (S)-3-Hydroxyoctanoyl-CoA <=> trans-Oct-2-enoyl-CoA. Reaction R04746 (ECHS1, EHHADH, HADHA), as in step 18 of reaction sequence 2.
(12) trans-Oct-2-enoyl-CoA => Octanoyl-CoA. Octanoyl-CoA + NADP+ <=> trans-Oct-2-enoyl-CoA + NADPH + H+ (R03776, EC 1.3.1.38). Catalysed by mitochondrial enoyl-[acyl-carrier protein] reductase / trans-2-enoyl-CoA reductase: MECR.
(13) Octanoyl-CoA + Acetyl-CoA <=> 3-Oxodecanoyl-CoA. Reaction R03778 (ACAA2, HADHB, ACAA1), as in step 16 of reaction sequence 2.
(14) 3-Oxodecanoyl-CoA <=> (S)-Hydroxydecanoyl-CoA. Reaction R04743 (HADH, EHHADH, HADHA), as in step 15 of reaction sequence 2.
(15) (S)-Hydroxydecanoyl-CoA <=> trans-Dec-2-enoyl-CoA. Reaction R04744 (ECHS1, EHHADH, HADHA), as in step 14 of reaction sequence 2.
(16) trans-Dec-2-enoyl-CoA => Decanoyl-CoA. Decanoyl-CoA + NADP+ <=> trans-Dec-2-enoyl-CoA + NADPH + H+ (R04753, EC 1.3.1.38). Catalysed by mitochondrial enoyl-[acyl-carrier protein] reductase / trans-2-enoyl-CoA reductase: MECR.
(17) Decanoyl-CoA + Acetyl-CoA <=> 3-Oxododecanoyl-CoA. Reaction R04742 (ACAA2, HADHB, ACAA1), as in step 12 of reaction sequence 2.
(18) 3-Oxododecanoyl-CoA <=> (S)-3-Hydroxydodecanoyl-CoA. Reaction R04741 (HADH, EHHADH, HADHA), as in step 11 of reaction sequence 2.
(19) (S)-3-Hydroxydodecanoyl-CoA <=> 2-trans-Dodecenoyl-CoA. Reaction R04170 (ECHS1, EHHADH, HADHA), as in step 10 of reaction sequence 2.
(20) 2-trans-Dodecenoyl-CoA => Lauroyl-CoA. Lauroyl-CoA + NADP+ <=> 2-trans-Dodecenoyl-CoA + NADPH + H+ (R03856, EC 1.3.1.38). Catalysed by mitochondrial enoyl-[acyl-carrier protein] reductase / trans-2-enoyl-CoA reductase: MECR.
(21) Lauroyl-CoA + Acetyl-CoA <=> 3-Oxotetradecanoyl-CoA. Reaction R03858 (ACAA2, HADHB, ACAA1), as in step 8 of reaction sequence 2.
(22) 3-Oxotetradecanoyl-CoA <=> (S)-3-Hydroxytetradecanoyl-CoA. Reaction R04739 (HADH, EHHADH, HADHA), as in step 7 of reaction sequence 2.
(23) (S)-3-Hydroxytetradecanoyl-CoA <=> trans-Tetradec-2-enoyl-CoA. Reaction R04740 (ECHS1, EHHADH, HADHA), as in step 6 of reaction sequence 2.
(24) trans-Tetradec-2-enoyl-CoA => Tetradecanoyl-CoA. Tetradecanoyl-CoA + NADP+ <=> trans-Tetradec-2-enoyl-CoA + NADPH + H+ (R03989, EC 1.3.1.38). Catalysed by mitochondrial enoyl-[acyl-carrier protein] reductase / trans-2-enoyl-CoA reductase: MECR.
(25) Tetradecanoyl-CoA + Acetyl-CoA <=> 3-Oxopalmitoyl-CoA. Reaction R03991 (ACAA2, HADHB, ACAA1), as in step 4 of reaction sequence 2.
(26) 3-Oxopalmitoyl-CoA <=> (S)-3-Hydroxyhexadecanoyl-CoA. Reaction R04737 (HADH, EHHADH, HADHA), as in step 3 of reaction sequence 2.
(27) (S)-3-Hydroxyhexadecanoyl-CoA <=> trans-Hexadec-2-enoyl-CoA. Reaction R04738 (ECHS1, EHHADH, HADHA), as in step 2 of reaction sequence 2.
(28) trans-Hexadec-2-enoyl-CoA => Palmitoyl-CoA. Palmitoyl-CoA + NADP+ <=> trans-Hexadec-2-enoyl-CoA + NADPH + H+ (R01278, EC 1.3.1.38). Catalysed by mitochondrial enoyl-[acyl-carrier protein] reductase / trans-2-enoyl-CoA reductase: MECR.

[Reaction sequence 4]
(1) (6Z,9Z,12Z,15Z,18Z,21Z)-Tetracosahexaenoyl-CoA => (2E,6Z,9Z,12Z,15Z,18Z,21Z)-Tetracosaheptaenoyl-CoA. (6Z,9Z,12Z,15Z,18Z,21Z)-Tetracosahexaenoyl-CoA + Oxygen <=> (2E,6Z,9Z,12Z,15Z,18Z,21Z)-Tetracosaheptaenoyl-CoA + Hydrogen peroxide (R07934, EC 1.3.3.6). Catalysed by acyl-CoA oxidase: ACOX1, ACOX3.
(2) (2E,6Z,9Z,12Z,15Z,18Z,21Z)-Tetracosaheptaenoyl-CoA => (3R,6Z,9Z,12Z,15Z,18Z,21Z)-3-Hydroxytetracosahexaenoyl-CoA. (3R,6Z,9Z,12Z,15Z,18Z,21Z)-3-Hydroxytetracosahexaenoyl-CoA <=> (2E,6Z,9Z,12Z,15Z,18Z,21Z)-Tetracosaheptaenoyl-CoA + H2O (R07935, EC 4.2.1.119). Catalysed by (3R)-3-hydroxyacyl-CoA dehydrogenase / 3a,7a,12a-trihydroxy-5b-cholest-24-enoyl-CoA hydratase / enoyl-CoA hydratase 2: HSD17B4 (103244395).
(3) (3R,6Z,9Z,12Z,15Z,18Z,21Z)-3-Hydroxytetracosahexaenoyl-CoA => (6Z,9Z,12Z,15Z,18Z,21Z)-3-Oxotetracosahexaenoyl-CoA. (3R,6Z,9Z,12Z,15Z,18Z,21Z)-3-Hydroxytetracosahexaenoyl-CoA + NAD+ <=> (6Z,9Z,12Z,15Z,18Z,21Z)-3-Oxotetracosahexaenoyl-CoA + NADH + H+ (R07936, EC 1.1.1.-). Catalysed by (3R)-3-hydroxyacyl-CoA dehydrogenase / 3a,7a,12a-trihydroxy-5b-cholest-24-enoyl-CoA hydratase / enoyl-CoA hydratase 2: HSD17B4.
(4) (6Z,9Z,12Z,15Z,18Z,21Z)-3-Oxotetracosahexaenoyl-CoA => (4Z,7Z,10Z,13Z,16Z,19Z)-Docosahexaenoyl-CoA. (4Z,7Z,10Z,13Z,16Z,19Z)-Docosahexaenoyl-CoA + Acetyl-CoA <=> CoA + (6Z,9Z,12Z,15Z,18Z,21Z)-3-Oxotetracosahexaenoyl-CoA (R07937, EC 2.3.1.16, 2.3.1.176). Catalysed by acetyl-CoA acyltransferase 1: ACAA1; sterol carrier protein 2: SCP2 (103224800).
(5) New starting compound: (6Z,9Z,12Z,15Z,18Z)-Tetracosapentaenoyl-CoA => (2E,6Z,9Z,12Z,15Z,18Z)-Tetracosahexaenoyl-CoA. (6Z,9Z,12Z,15Z,18Z)-Tetracosapentaenoyl-CoA + Oxygen <=> (2E,6Z,9Z,12Z,15Z,18Z)-Tetracosahexaenoyl-CoA + Hydrogen peroxide (R07950, EC 1.3.3.6). Catalysed by acyl-CoA oxidase: ACOX1, ACOX3.
(6) (2E,6Z,9Z,12Z,15Z,18Z)-Tetracosahexaenoyl-CoA => (3R,6Z,9Z,12Z,15Z,18Z)-3-Hydroxytetracosapentaenoyl-CoA. (3R,6Z,9Z,12Z,15Z,18Z)-3-Hydroxytetracosapentaenoyl-CoA <=> (2E,6Z,9Z,12Z,15Z,18Z)-Tetracosahexaenoyl-CoA + H2O (R07951, EC 4.2.1.119). Catalysed by (3R)-3-hydroxyacyl-CoA dehydrogenase / 3a,7a,12a-trihydroxy-5b-cholest-24-enoyl-CoA hydratase / enoyl-CoA hydratase 2: HSD17B4.
(7) (3R,6Z,9Z,12Z,15Z,18Z)-3-Hydroxytetracosapentaenoyl-CoA => (6Z,9Z,12Z,15Z,18Z)-3-Oxotetracosapentaenoyl-CoA. (3R,6Z,9Z,12Z,15Z,18Z)-3-Hydroxytetracosapentaenoyl-CoA + NAD+ <=> (6Z,9Z,12Z,15Z,18Z)-3-Oxotetracosapentaenoyl-CoA + NADH + H+ (R07952, EC 1.1.1.-). Catalysed by (3R)-3-hydroxyacyl-CoA dehydrogenase / 3a,7a,12a-trihydroxy-5b-cholest-24-enoyl-CoA hydratase / enoyl-CoA hydratase 2: HSD17B4.
(8) (6Z,9Z,12Z,15Z,18Z)-3-Oxotetracosapentaenoyl-CoA => (4Z,7Z,10Z,13Z,16Z)-Docosapentaenoyl-CoA. (4Z,7Z,10Z,13Z,16Z)-Docosapentaenoyl-CoA + Acetyl-CoA <=> CoA + (6Z,9Z,12Z,15Z,18Z)-3-Oxotetracosapentaenoyl-CoA (R07953, EC 2.3.1.16, 2.3.1.176). Catalysed by acetyl-CoA acyltransferase 1: ACAA1; sterol carrier protein 2: SCP2.

[Reaction sequence 5]
(1) Acetyl-CoA => Malonyl-CoA. ATP + Acetyl-CoA + HCO3- <=> ADP + Orthophosphate + Malonyl-CoA (R00742, EC 6.4.1.2). Catalysed by acetyl-CoA carboxylase / biotin carboxylase 1: ACACA (103242788).
(2) Malonyl-CoA => Malonyl-[acyl-carrier protein]. Malonyl-CoA + Acyl-carrier protein <=> CoA + Malonyl-[acyl-carrier protein] (R01626, EC 2.3.1.39, 2.3.1.85). Catalysed by [acyl-carrier-protein] S-malonyltransferase: MCAT (103223434); fatty acid synthase, animal type: FASN.
(3) From the substrate of step 1: Acetyl-CoA => Acetyl-[acyl-carrier protein]. Acetyl-CoA + Acyl-carrier protein <=> CoA + Acetyl-[acyl-carrier protein] (R01624, EC 2.3.1.85). Catalysed by fatty acid synthase, animal type: FASN.
(4) Acetyl-[acyl-carrier protein] + Malonyl-[acyl-carrier protein] => Acetoacetyl-[acp]. Reaction R04355 (FASN, OXSM), as in step 1 of reaction sequence 1.

[Further reactions]
  Hexadecanoic acid => Palmitoyl-CoA. ATP + Hexadecanoic acid + CoA <=> AMP + Palmitoyl-CoA + Diphosphate (R01280, EC 6.2.1.3). Catalysed by long-chain-fatty-acid---CoA ligase: ACSL5 (103216528), ACSL3 (103217943), ACSL4 (103232963), ACSL1 (103236617), ACSL6 (103244500), 103246651; long-chain-fatty-acid---CoA ligase: ACSBG2 (103234340), ACSBG1 (103245257).
  Hexadecanoyl-[acp] => Hexadecanoic acid. Hexadecanoyl-[acp] + H2O <=> Acyl-carrier protein + Hexadecanoic acid (R01706, EC 2.3.1.85). Catalysed by fatty acid synthase, animal type: FASN.
  Hexadecanoyl-[acp] => 3-Oxostearoyl-[acp]. Hexadecanoyl-[acp] + Malonyl-[acyl-carrier protein] <=> 3-Oxostearoyl-[acp] + Acyl-carrier protein + CO2 (R07762, EC 2.3.1.179, 2.3.1.199). Catalysed by 3-oxoacyl-[acyl-carrier-protein] synthase II: OXSM; elongation of very long chain fatty acids protein 6: ELOVL6 (103236116).
  Palmitoyl-CoA => Hexadecanoic acid. Palmitoyl-CoA + H2O <=> CoA + Hexadecanoic acid (R01274, EC 3.1.2.22). Catalysed by palmitoyl-protein thioesterase: PPT2 (103221712), PPT1 (103225040).
  Palmitoyl-CoA => 3-Oxostearoyl-CoA. Malonyl-CoA + Palmitoyl-CoA <=> 3-Oxostearoyl-CoA + CoA + CO2 (R07758, EC 2.3.1.199). Catalysed by elongation of very long chain fatty acids protein 6: ELOVL6.
  3-Oxostearoyl-CoA => 3-Hydroxyoctadecanoyl-CoA. 3-Oxostearoyl-CoA + NADPH + H+ <=> 3-Hydroxyoctadecanoyl-CoA + NADP+ (R07759, EC 1.1.1.330). Catalysed by 17beta-estradiol 17-dehydrogenase / very-long-chain 3-oxoacyl-CoA reductase: HSD17B12 (103237147).
  3-Hydroxyoctadecanoyl-CoA => (2E)-Octadecenoyl-CoA. 3-Hydroxyoctadecanoyl-CoA <=> (2E)-Octadecenoyl-CoA + H2O (R07760, EC 4.2.1.134). Catalysed by very-long-chain (3R)-3-hydroxyacyl-CoA dehydratase: HACD4 (103219384), HACD2 (103228165), HACD1 (103237958), HACD3 (103245466).
  (2E)-Octadecenoyl-CoA => Stearoyl-CoA. (2E)-Octadecenoyl-CoA + NADPH + H+ <=> Stearoyl-CoA + NADP+ (R07761, EC 1.3.1.93). Catalysed by very-long-chain enoyl-CoA reductase: TECR (103234044).
  Links Stearoyl-CoA and Oleoyl-CoA. Stearoyl-CoA + 2 Ferrocytochrome b5 + Oxygen + 2 H+ <=> Oleoyl-CoA + 2 Ferricytochrome b5 + 2 H2O (R02222, EC 1.14.19.1). Catalysed by stearoyl-CoA desaturase (Delta-9 desaturase): SCD (103216387), SCD5 (103235891).
  Linoleoyl-CoA => gamma-Linolenoyl-CoA. Linoleoyl-CoA + 2 Ferrocytochrome b5 + Oxygen + 2 H+ <=> gamma-Linolenoyl-CoA + 2 Ferricytochrome b5 + 2 H2O (R03814, EC 1.14.19.3). Catalysed by acyl-CoA 6-desaturase (Delta-6 desaturase): FADS2 (103234245).
  (9Z,12Z,15Z)-Octadecatrienoyl-CoA => (6Z,9Z,12Z,15Z)-Octadecatetraenoyl-CoA. (9Z,12Z,15Z)-Octadecatrienoyl-CoA + 2 Ferrocytochrome b5 + Oxygen + 2 H+ <=> (6Z,9Z,12Z,15Z)-Octadecatetraenoyl-CoA + 2 Ferricytochrome b5 + 2 H2O (R07933, EC 1.14.19.3). Catalysed by acyl-CoA 6-desaturase (Delta-6 desaturase): FADS2.
  Oleoyl-CoA => (6Z,9Z)-Octadecadienoyl-CoA. Oleoyl-CoA + 2 Ferrocytochrome b5 + Oxygen + 2 H+ <=> (6Z,9Z)-Octadecadienoyl-CoA + 2 Ferricytochrome b5 + 2 H2O (R12167, EC 1.14.19.3). Catalysed by acyl-CoA 6-desaturase (Delta-6 desaturase): FADS2.
  L-Palmitoylcarnitine => Palmitoyl-CoA. Palmitoyl-CoA + L-Carnitine <=> CoA + L-Palmitoylcarnitine (R01923, EC 2.3.1.21). Catalysed by carnitine O-palmitoyltransferase 1, liver isoform: CPT1A (103248480); carnitine O-palmitoyltransferase 2: CPT2 (103224794); carnitine O-palmitoyltransferase 1, muscle isoform: CPT1B (103223575); carnitine O-palmitoyltransferase 1, brain isoform: CPT1C (103235051).
  (9Z,12Z,15Z,18Z,21Z)-Tetracosapentaenoyl-CoA => (6Z,9Z,12Z,15Z,18Z,21Z)-Tetracosahexaenoyl-CoA. (9Z,12Z,15Z,18Z,21Z)-Tetracosapentaenoyl-CoA + 2 Ferrocytochrome b5 + Oxygen + 2 H+ <=> (6Z,9Z,12Z,15Z,18Z,21Z)-Tetracosahexaenoyl-CoA + 2 Ferricytochrome b5 + 2 H2O (R11110, EC 1.14.19.3). Catalysed by acyl-CoA 6-desaturase (Delta-6 desaturase): FADS2.
  (9Z,12Z,15Z,18Z)-Tetracosatetraenoyl-CoA => (6Z,9Z,12Z,15Z,18Z)-Tetracosapentaenoyl-CoA. (9Z,12Z,15Z,18Z)-Tetracosatetraenoyl-CoA + 2 Ferrocytochrome b5 + Oxygen + 2 H+ <=> (6Z,9Z,12Z,15Z,18Z)-Tetracosapentaenoyl-CoA + 2 Ferricytochrome b5 + 2 H2O (R11111, EC 1.14.19.3). Catalysed by acyl-CoA 6-desaturase (Delta-6 desaturase): FADS2.
  Icosenoyl-CoA => (8Z,11Z)-Icosadienoyl-CoA. Icosenoyl-CoA + 2 Ferrocytochrome b5 + Oxygen + 2 H+ <=> (8Z,11Z)-Icosadienoyl-CoA + 2 Ferricytochrome b5 + 2 H2O (R12168, EC 1.14.19.3). Catalysed by acyl-CoA 6-desaturase (Delta-6 desaturase): FADS2.
  (8Z,11Z)-Icosadienoyl-CoA => (5Z,8Z,11Z)-Icosatrienoyl-CoA. (8Z,11Z)-Icosadienoyl-CoA + 2 Ferrocytochrome b5 + Oxygen + 2 H+ <=> (5Z,8Z,11Z)-Icosatrienoyl-CoA + 2 Ferricytochrome b5 + 2 H2O (R12169, EC 1.14.19.44). Catalysed by acyl-CoA (8-3)-desaturase (Delta-5 desaturase): FADS1 (103234224).
  (11Z,14Z,17Z)-Icosatrienoyl-CoA => (8Z,11Z,14Z,17Z)-Icosatetraenoyl-CoA. (11Z,14Z,17Z)-Icosatrienoyl-CoA + 2 Ferrocytochrome b5 + Oxygen + 2 H+ <=> (8Z,11Z,14Z,17Z)-Icosatetraenoyl-CoA + 2 Ferricytochrome b5 + 2 H2O (R12170, EC 1.14.19.3). Catalysed by acyl-CoA 6-desaturase (Delta-6 desaturase): FADS2.
  (8Z,11Z,14Z,17Z)-Icosatetraenoyl-CoA => (5Z,8Z,11Z,14Z,17Z)-Icosapentaenoyl-CoA. (8Z,11Z,14Z,17Z)-Icosatetraenoyl-CoA + 2 Ferrocytochrome b5 + Oxygen + 2 H+ <=> (5Z,8Z,11Z,14Z,17Z)-Icosapentaenoyl-CoA + 2 Ferricytochrome b5 + 2 H2O (R11060, EC 1.14.19.44). Catalysed by acyl-CoA (8-3)-desaturase (Delta-5 desaturase): FADS1.
  (11Z,14Z)-Icosadienoyl-CoA => 8,11,14-Eicosatrienoyl-CoA. (11Z,14Z)-Icosadienoyl-CoA + 2 Ferrocytochrome b5 + Oxygen + 2 H+ <=> 8,11,14-Eicosatrienoyl-CoA + 2 Ferricytochrome b5 + 2 H2O (R12171, EC 1.14.19.3). Catalysed by acyl-CoA 6-desaturase (Delta-6 desaturase): FADS2.
  8,11,14-Eicosatrienoyl-CoA => Arachidonyl-CoA. 8,11,14-Eicosatrienoyl-CoA + 2 Ferrocytochrome b5 + Oxygen + 2 H+ <=> Arachidonyl-CoA + 2 Ferricytochrome b5 + 2 H2O (R11059, EC 1.14.19.44). Catalysed by acyl-CoA (8-3)-desaturase (Delta-5 desaturase): FADS1.
  Malonate => Malonyl-CoA. ATP + Malonate + CoA <=> AMP + Diphosphate + Malonyl-CoA (R12300, EC 6.2.1.76, 6.2.1.-). Catalysed by malonyl-CoA/methylmalonyl-CoA synthetase: ACSF3 (103233469).

[Other genes on the map]
  ELOVL2 (103222171): ELOVL fatty acid elongase 2 [K10205; EC 2.3.1.199]
  ELOVL5 (103221342): ELOVL fatty acid elongase 5 [K10244; EC 2.3.1.199]
  ELOVL1 (103224964): ELOVL fatty acid elongase 1 [K10247; EC 2.3.1.199]
  ELOVL3 (103216428): ELOVL fatty acid elongase 3 [K10248; EC 2.3.1.199]
  ELOVL4 (103239978): ELOVL fatty acid elongase 4 [K10249; EC 2.3.1.199]
  ELOVL7 (103222048): ELOVL fatty acid elongase 7 [K10250; EC 2.3.1.199]
  HSD17B8 (103221677): hydroxysteroid 17-beta dehydrogenase 8 [K13370; EC 1.1.1.62, 1.1.1.239]

The pathway described above: Fatty acid metabolism - Chlorocebus sabaeus (green monkey)
KEGG pathway csab01212

[Modules complete in this genome]
  beta-Oxidation, acyl-CoA synthesis (M00086)
  Fatty acid elongation in endoplasmic reticulum (M00415)
  Fatty acid biosynthesis, initiation (M00082)
  Fatty acid biosynthesis, elongation (M00083)
  Fatty acid elongation in mitochondria (M00085)
  beta-Oxidation (M00087)
  beta-Oxidation, peroxisome, VLCFA (M00861)
  Fatty acid biosynthesis in mitochondria, animals (M00873)
